RA7 (SystemsBioinformatics/pub-data): adenosylcobalamin salvage from cobinamide II
Organism: Pseudomonas putida KT2440
4 reactions and 4 genes.

reaction | equation | compartment | EC | gene rule | PMID
cobinamide adenosyltransferase | ATP + cobinamide -> adenosylcobinamide + PPPi | system | 2.5.1.17 | PP_1672 | -
adenosylcobinamide-phosphate synthase | ATP + adenosylcobyrate + (R)-1-amino-2-propanol O-2-phosphate -> adenosyl-cobinamide phosphate + ADP + H+ + phosphate | system | 6.3.1.10 | PP_1675 | -
cobinamide phosphate guanylyltransferase;GTP:adenosylcobinamide-phosphate guanylyltransferase | adenosyl-cobinamide phosphate + GTP + H+ -> adenosylcobinamide-GDP + diphosphate | system | 2.7.7.62 | PP_1678 | -
nicotinate D-ribonucleotide:5,6-dimethylbenzimidazole phospho-D-ribosyltransferase;nicotinate-nucleotide--dimethylbenzimidazole phosphoribosyltransferase | 5,6-dimethylbenzimidazole + beta-nicotinate D-ribonucleotide -> alpha-ribazole 5'-phosphate + nicotinate + H+ | system | 2.4.2.21 | PP_1679 | -

Genes: PP_1678, PP_1672, PP_1675, PP_1679